A KEGG organism pathway
Organism: Thermomonas carbonis (Prokaryotes > Bacteria > other Gammaproteobacteria > Thermomonas) (part 2 of 7)
Derived from the reference map by orthology, which does not show that the pathway is active here.

Reaction sequence 7
2. L-Glutamyl-tRNA(Glu) <=> (S)-4-Amino-5-oxopentanoate. L-Glutamyl-tRNA(Glu) + NADPH + H+ <=> (S)-4-Amino-5-oxopentanoate + tRNA(Glu) + NADP+ (R04109, EC 1.2.1.70). Catalysed by glutamyl-tRNA reductase: H9L16_09025.
3. (S)-4-Amino-5-oxopentanoate <=> 5-Aminolevulinate. 5-Aminolevulinate <=> (S)-4-Amino-5-oxopentanoate (R02272, EC 5.4.3.8). Catalysed by glutamate-1-semialdehyde 2,1-aminomutase: hemL (H9L16_02440).
4. 5-Aminolevulinate <=> Porphobilinogen. 2 5-Aminolevulinate <=> Porphobilinogen + 2 H2O (R00036, EC 4.2.1.24). Catalysed by porphobilinogen synthase: hemB (H9L16_04475).
5. Porphobilinogen <=> Hydroxymethylbilane. 4 Porphobilinogen + H2O <=> Hydroxymethylbilane + 4 Ammonia (R00084, EC 2.5.1.61). Catalysed by hydroxymethylbilane synthase: hemC (H9L16_06480).
6. Hydroxymethylbilane <=> Uroporphyrinogen III. Hydroxymethylbilane <=> Uroporphyrinogen III + H2O (R03165, EC 4.2.1.75). Catalysed by uroporphyrinogen-III synthase: H9L16_04330.
7. Uroporphyrinogen III <=> Coproporphyrinogen III. Uroporphyrinogen III <=> Coproporphyrinogen III + 4 CO2 (R03197, EC 4.1.1.37). Catalysed by uroporphyrinogen decarboxylase: H9L16_01570.
8. Coproporphyrinogen III <=> Protoporphyrinogen IX. Coproporphyrinogen III + Oxygen <=> Protoporphyrinogen IX + 2 CO2 + 2 H2O (R03220, EC 1.3.3.3). Catalysed by coproporphyrinogen III oxidase: hemF (H9L16_04345). Alternatively: Coproporphyrinogen III + 2 S-Adenosyl-L-methionine <=> Protoporphyrinogen IX + 2 CO2 + 2 L-Methionine + 2 5'-Deoxyadenosine (R06895, EC 1.3.98.3). Catalysed by oxygen-independent coproporphyrinogen III oxidase: hemN (H9L16_15960).
9. Protoporphyrinogen IX <=> Protoporphyrin. Protoporphyrinogen IX + 3 Acceptor <=> Protoporphyrin + 3 Reduced acceptor (R12605, EC 1.3.99.-). Catalysed by protoporphyrinogen IX oxidase: H9L16_09835.
10. Protoporphyrin <=> Heme. Protoporphyrin + Fe2+ <=> Heme + 2 H+ (R00310, EC 4.98.1.1). Catalysed by protoporphyrin/coproporphyrin ferrochelatase: hemH (H9L16_04820).

Reaction sequence 8
1. 5-Phospho-alpha-D-ribose 1-diphosphate <=> 1-(5-Phospho-D-ribosyl)-ATP. 1-(5-Phospho-D-ribosyl)-ATP + Diphosphate <=> ATP + 5-Phospho-alpha-D-ribose 1-diphosphate (R01071, EC 2.4.2.17). Catalysed by ATP phosphoribosyltransferase: H9L16_14570.
2. 1-(5-Phospho-D-ribosyl)-ATP <=> Phosphoribosyl-AMP. 1-(5-Phospho-D-ribosyl)-ATP + H2O <=> Phosphoribosyl-AMP + Diphosphate (R04035, EC 3.6.1.31). Catalysed by phosphoribosyl-AMP cyclohydrolase / phosphoribosyl-ATP pyrophosphohydrolase: H9L16_14535.
3. Phosphoribosyl-AMP <=> 5-(5-Phospho-D-ribosylaminoformimino)-1-(5-phosphoribosyl)-imidazole-4-carboxamide. Phosphoribosyl-AMP + H2O <=> 5-(5-Phospho-D-ribosylaminoformimino)-1-(5-phosphoribosyl)-imidazole-4-carboxamide (R04037, EC 3.5.4.19). Catalysed by phosphoribosyl-AMP cyclohydrolase / phosphoribosyl-ATP pyrophosphohydrolase: H9L16_14535.
4. 5-(5-Phospho-D-ribosylaminoformimino)-1-(5-phosphoribosyl)-imidazole-4-carboxamide <=> N-(5'-Phospho-D-1'-ribulosylformimino)-5-amino-1-(5''-phospho-D-ribosyl)-4-imidazolecarboxamide (R04640, EC 5.3.1.16). Catalysed by phosphoribosylformimino-5-aminoimidazole carboxamide ribotide isomerase: hisA (H9L16_14545).
5. N-(5'-Phospho-D-1'-ribulosylformimino)-5-amino-1-(5''-phospho-D-ribosyl)-4-imidazolecarboxamide <=> D-erythro-1-(Imidazol-4-yl)glycerol 3-phosphate. N-(5'-Phospho-D-1'-ribulosylformimino)-5-amino-1-(5''-phospho-D-ribosyl)-4-imidazolecarboxamide + L-Glutamine <=> D-erythro-1-(Imidazol-4-yl)glycerol 3-phosphate + 1-(5'-Phosphoribosyl)-5-amino-4-imidazolecarboxamide + L-Glutamate (R04558, EC 4.3.2.10). Catalysed by imidazole glycerol-phosphate synthase subunit HisF: hisF (H9L16_14540); imidazole glycerol-phosphate synthase subunit HisH: hisH (H9L16_14550).
6. D-erythro-1-(Imidazol-4-yl)glycerol 3-phosphate <=> 3-(Imidazol-4-yl)-2-oxopropyl phosphate. D-erythro-1-(Imidazol-4-yl)glycerol 3-phosphate <=> 3-(Imidazol-4-yl)-2-oxopropyl phosphate + H2O (R03457, EC 4.2.1.19). Catalysed by imidazoleglycerol-phosphate dehydratase / histidinol-phosphatase: hisB (H9L16_14555).
7. 3-(Imidazol-4-yl)-2-oxopropyl phosphate <=> L-Histidinol phosphate. L-Histidinol phosphate + 2-Oxoglutarate <=> 3-(Imidazol-4-yl)-2-oxopropyl phosphate + L-Glutamate (R03243, EC 2.6.1.9). Catalysed by histidinol-phosphate aminotransferase: H9L16_11555, H9L16_14560.
8. L-Histidinol phosphate <=> L-Histidinol. L-Histidinol phosphate + H2O <=> L-Histidinol + Orthophosphate (R03013, EC 3.1.3.15). Catalysed by imidazoleglycerol-phosphate dehydratase / histidinol-phosphatase: hisB.
9. L-Histidinol <=> L-Histidinal. L-Histidinol + NAD+ <=> L-Histidinal + NADH + H+ (R03012, EC 1.1.1.23). Catalysed by histidinol dehydrogenase: hisD (H9L16_14565).
10. L-Histidinal <=> L-Histidine. L-Histidinal + H2O + NAD+ <=> L-Histidine + NADH + H+ (R01163, EC 1.1.1.23). Catalysed by histidinol dehydrogenase: hisD.

Reaction sequence 9
1. L-Aspartate <=> 4-Phospho-L-aspartate. ATP + L-Aspartate <=> ADP + 4-Phospho-L-aspartate (R00480, EC 2.7.2.4). Catalysed by bifunctional diaminopimelate decarboxylase / aspartate kinase: H9L16_01125.
2. 4-Phospho-L-aspartate <=> L-Aspartate 4-semialdehyde. L-Aspartate 4-semialdehyde + Orthophosphate + NADP+ <=> 4-Phospho-L-aspartate + NADPH + H+ (R02291, EC 1.2.1.11). Catalysed by aspartate-semialdehyde dehydrogenase: H9L16_15175.
3. L-Aspartate 4-semialdehyde <=> (2S,4S)-4-Hydroxy-2,3,4,5-tetrahydrodipicolinate. L-Aspartate 4-semialdehyde + Pyruvate <=> (2S,4S)-4-Hydroxy-2,3,4,5-tetrahydrodipicolinate + H2O (R10147, EC 4.3.3.7). Catalysed by 4-hydroxy-tetrahydrodipicolinate synthase: H9L16_15360.
4. (2S,4S)-4-Hydroxy-2,3,4,5-tetrahydrodipicolinate <=> 2,3,4,5-Tetrahydrodipicolinate. 2,3,4,5-Tetrahydrodipicolinate + NAD+ + H2O <=> (2S,4S)-4-Hydroxy-2,3,4,5-tetrahydrodipicolinate + NADH + H+ (R04198, EC 1.17.1.8). Catalysed by 4-hydroxy-tetrahydrodipicolinate reductase: H9L16_12905. Alternatively: 2,3,4,5-Tetrahydrodipicolinate + NADP+ + H2O <=> (2S,4S)-4-Hydroxy-2,3,4,5-tetrahydrodipicolinate + NADPH + H+ (R04199, EC 1.17.1.8). Catalysed by 4-hydroxy-tetrahydrodipicolinate reductase: H9L16_12905.
5. 2,3,4,5-Tetrahydrodipicolinate <=> N-Succinyl-2-L-amino-6-oxoheptanedioate. Succinyl-CoA + 2,3,4,5-Tetrahydrodipicolinate + H2O <=> CoA + N-Succinyl-2-L-amino-6-oxoheptanedioate (R04365, EC 2.3.1.117). Catalysed by 2,3,4,5-tetrahydropyridine-2,6-dicarboxylate N-succinyltransferase: dapD (H9L16_00165).
6. N-Succinyl-2-L-amino-6-oxoheptanedioate <=> N-Succinyl-LL-2,6-diaminoheptanedioate. N-Succinyl-LL-2,6-diaminoheptanedioate + 2-Oxoglutarate <=> N-Succinyl-2-L-amino-6-oxoheptanedioate + L-Glutamate (R04475, EC 2.6.1.17). Catalysed by acetylornithine/N-succinyldiaminopimelate aminotransferase: H9L16_02460.
7. N-Succinyl-LL-2,6-diaminoheptanedioate <=> LL-2,6-Diaminoheptanedioate. N-Succinyl-LL-2,6-diaminoheptanedioate + H2O <=> Succinate + LL-2,6-Diaminoheptanedioate (R02734, EC 3.5.1.18). Catalysed by succinyl-diaminopimelate desuccinylase: dapE (H9L16_00155).
8. LL-2,6-Diaminoheptanedioate <=> meso-2,6-Diaminoheptanedioate (R02735, EC 5.1.1.7). Catalysed by diaminopimelate epimerase: H9L16_06550.
9. meso-2,6-Diaminoheptanedioate <=> L-Lysine. meso-2,6-Diaminoheptanedioate <=> L-Lysine + CO2 (R00451, EC 4.1.1.20). Catalysed by bifunctional diaminopimelate decarboxylase / aspartate kinase: H9L16_01125.

Reaction sequence 10
1. Malonyl-[acyl-carrier protein] <=> Malonyl-[acp] methyl ester. S-Adenosyl-L-methionine + Malonyl-[acyl-carrier protein] <=> S-Adenosyl-L-homocysteine + Malonyl-[acp] methyl ester (R09543, EC 2.1.1.197). Catalysed by malonyl-CoA O-methyltransferase: bioC (H9L16_04945).
2. Malonyl-[acp] methyl ester <=> 3-Ketoglutaryl-[acp] methyl ester. Malonyl-[acp] methyl ester + Malonyl-[acyl-carrier protein] <=> 3-Ketoglutaryl-[acp] methyl ester + CO2 + Acyl-carrier protein (R10115, EC 2.3.1.179, 2.3.1.41). Catalysed by 3-oxoacyl-[acyl-carrier-protein] synthase I: H9L16_13275, fabB; 3-oxoacyl-[acyl-carrier-protein] synthase II: fabF, H9L16_12980, H9L16_13260.
3. 3-Ketoglutaryl-[acp] methyl ester <=> 3-Hydroxyglutaryl-[acp] methyl ester. 3-Ketoglutaryl-[acp] methyl ester + NADPH + H+ <=> 3-Hydroxyglutaryl-[acp] methyl ester + NADP+ (R10116, EC 1.1.1.100). Catalysed by 3-oxoacyl-[acyl-carrier protein] reductase: fabG, H9L16_12770.
4. 3-Hydroxyglutaryl-[acp] methyl ester <=> Enoylglutaryl-[acp] methyl ester. 3-Hydroxyglutaryl-[acp] methyl ester <=> Enoylglutaryl-[acp] methyl ester + H2O (R10117, EC 4.2.1.59). Catalysed by 3-hydroxyacyl-[acyl-carrier-protein] dehydratase: fabZ.
5. Enoylglutaryl-[acp] methyl ester <=> Glutaryl-[acp] methyl ester. Enoylglutaryl-[acp] methyl ester + NADPH + H+ <=> Glutaryl-[acp] methyl ester + NADP+ (R10118, EC 1.3.1.10). Catalysed by enoyl-[acyl-carrier protein] reductase I: H9L16_10405.
6. Glutaryl-[acp] methyl ester <=> 3-Ketopimeloyl-[acp] methyl ester. Glutaryl-[acp] methyl ester + Malonyl-[acyl-carrier protein] <=> 3-Ketopimeloyl-[acp] methyl ester + CO2 + Acyl-carrier protein (R10119, EC 2.3.1.179, 2.3.1.41). Catalysed by 3-oxoacyl-[acyl-carrier-protein] synthase I: H9L16_13275, fabB; 3-oxoacyl-[acyl-carrier-protein] synthase II: fabF, H9L16_12980, H9L16_13260.
7. 3-Ketopimeloyl-[acp] methyl ester <=> 3-Hydroxypimeloyl-[acp] methyl ester. 3-Ketopimeloyl-[acp] methyl ester + NADPH + H+ <=> 3-Hydroxypimeloyl-[acp] methyl ester + NADP+ (R10120, EC 1.1.1.100). Catalysed by 3-oxoacyl-[acyl-carrier protein] reductase: fabG, H9L16_12770.
8. 3-Hydroxypimeloyl-[acp] methyl ester <=> Enoylpimeloyl-[acp] methyl ester. 3-Hydroxypimeloyl-[acp] methyl ester <=> Enoylpimeloyl-[acp] methyl ester + H2O (R10121, EC 4.2.1.59). Catalysed by 3-hydroxyacyl-[acyl-carrier-protein] dehydratase: fabZ.
9. Enoylpimeloyl-[acp] methyl ester <=> Pimeloyl-[acyl-carrier protein] methyl ester. Enoylpimeloyl-[acp] methyl ester + NADPH + H+ <=> Pimeloyl-[acyl-carrier protein] methyl ester + NADP+ (R10122, EC 1.3.1.10). Catalysed by enoyl-[acyl-carrier protein] reductase I: H9L16_10405.
10. Pimeloyl-[acyl-carrier protein] methyl ester <=> Pimeloyl-[acyl-carrier protein]. Pimeloyl-[acyl-carrier protein] methyl ester + H2O <=> Pimeloyl-[acyl-carrier protein] + Methanol (R09725, EC 3.1.1.85). Catalysed by pimeloyl-[acyl-carrier protein] methyl ester esterase: bioH (H9L16_04950).

Reaction sequence 11
1. GTP <=> 2,5-Diamino-6-(5-phospho-D-ribosylamino)pyrimidin-4(3H)-one. GTP + 4 H2O <=> Formate + 2,5-Diamino-6-(5-phospho-D-ribosylamino)pyrimidin-4(3H)-one + 2 Orthophosphate (R00425, EC 3.5.4.25). Catalysed by 3,4-dihydroxy 2-butanone 4-phosphate synthase / GTP cyclohydrolase II: ribB (H9L16_07900).
2. 2,5-Diamino-6-(5-phospho-D-ribosylamino)pyrimidin-4(3H)-one <=> 5-Amino-6-(5'-phosphoribosylamino)uracil. 2,5-Diamino-6-(5-phospho-D-ribosylamino)pyrimidin-4(3H)-one + H2O <=> 5-Amino-6-(5'-phosphoribosylamino)uracil + Ammonia (R03459, EC 3.5.4.26). Catalysed by diaminohydroxyphosphoribosylaminopyrimidine deaminase / 5-amino-6-(5-phosphoribosylamino)uracil reductase: ribD (H9L16_07890).
3. 5-Amino-6-(5'-phosphoribosylamino)uracil <=> 5-Amino-6-(5'-phospho-D-ribitylamino)uracil. 5-Amino-6-(5'-phospho-D-ribitylamino)uracil + NADP+ <=> 5-Amino-6-(5'-phosphoribosylamino)uracil + NADPH + H+ (R03458, EC 1.1.1.193). Catalysed by diaminohydroxyphosphoribosylaminopyrimidine deaminase / 5-amino-6-(5-phosphoribosylamino)uracil reductase: ribD.
4. 5-Amino-6-(5'-phospho-D-ribitylamino)uracil <=> 5-Amino-6-(1-D-ribitylamino)uracil. 5-Amino-6-(5'-phospho-D-ribitylamino)uracil + H2O <=> 5-Amino-6-(1-D-ribitylamino)uracil + Orthophosphate (R07280, EC 3.1.3.104). Catalysed by FMN hydrolase / 5-amino-6-(5-phospho-D-ribitylamino)uracil phosphatase: H9L16_06830.
5. New starting compound: D-Ribulose 5-phosphate <=> L-3,4-Dihydroxybutan-2-one 4-phosphate. D-Ribulose 5-phosphate <=> L-3,4-Dihydroxybutan-2-one 4-phosphate + Formate (R07281, EC 4.1.99.12). Catalysed by 3,4-dihydroxy 2-butanone 4-phosphate synthase / GTP cyclohydrolase II: ribB.
6. 5-Amino-6-(1-D-ribitylamino)uracil + L-3,4-Dihydroxybutan-2-one 4-phosphate <=> 6,7-Dimethyl-8-(D-ribityl)lumazine. 5-Amino-6-(1-D-ribitylamino)uracil + L-3,4-Dihydroxybutan-2-one 4-phosphate <=> 6,7-Dimethyl-8-(D-ribityl)lumazine + 2 H2O + Orthophosphate (R04457, EC 2.5.1.78). Catalysed by 6,7-dimethyl-8-ribityllumazine synthase: H9L16_07905.
7. 6,7-Dimethyl-8-(D-ribityl)lumazine <=> Riboflavin. 2 6,7-Dimethyl-8-(D-ribityl)lumazine <=> Riboflavin + 5-Amino-6-(1-D-ribitylamino)uracil (R00066, EC 2.5.1.9). Catalysed by riboflavin synthase: H9L16_07895.
8. Riboflavin <=> FMN. ATP + Riboflavin <=> ADP + FMN (R00549, EC 2.7.1.26). Catalysed by riboflavin kinase / FMN adenylyltransferase: H9L16_15640.
9. FMN <=> FAD. ATP + FMN <=> Diphosphate + FAD (R00161, EC 2.7.7.2). Catalysed by riboflavin kinase / FMN adenylyltransferase: H9L16_15640.

Reaction sequence 12
1. L-Leucine <=> 4-Methyl-2-oxopentanoate. L-Leucine + 2-Oxoglutarate <=> 4-Methyl-2-oxopentanoate + L-Glutamate (R01090, EC 2.6.1.42). Catalysed by branched-chain amino acid aminotransferase: H9L16_01150, H9L16_01990, H9L16_02615.
2. 4-Methyl-2-oxopentanoate + Enzyme N6-(lipoyl)lysine => [Dihydrolipoyllysine-residue (2-methylpropanoyl)transferase] S-(3-methylbutanoyl)dihydrolipoyllysine. 4-Methyl-2-oxopentanoate + Thiamin diphosphate <=> 3-Methyl-1-hydroxybutyl-ThPP + CO2 (R07601, EC 1.2.4.4). Catalysed by 2-oxoisovalerate dehydrogenase E1 component subunit alpha: pdhA (H9L16_07255); 2-oxoisovalerate dehydrogenase E1 component subunit beta: H9L16_07250; 2-oxoisovalerate dehydrogenase E1 component: H9L16_11065. Then: 3-Methyl-1-hydroxybutyl-ThPP + Enzyme N6-(lipoyl)lysine <=> [Dihydrolipoyllysine-residue (2-methylpropanoyl)transferase] S-(3-methylbutanoyl)dihydrolipoyllysine + Thiamin diphosphate (R07602, EC 1.2.4.4). Catalysed by 2-oxoisovalerate dehydrogenase E1 component subunit alpha: pdhA; 2-oxoisovalerate dehydrogenase E1 component subunit beta: H9L16_07250; 2-oxoisovalerate dehydrogenase E1 component: H9L16_11065.
3. [Dihydrolipoyllysine-residue (2-methylpropanoyl)transferase] S-(3-methylbutanoyl)dihydrolipoyllysine <=> 3-Methylbutanoyl-CoA + Enzyme N6-(dihydrolipoyl)lysine. 3-Methylbutanoyl-CoA + Enzyme N6-(dihydrolipoyl)lysine <=> CoA + [Dihydrolipoyllysine-residue (2-methylpropanoyl)transferase] S-(3-methylbutanoyl)dihydrolipoyllysine (R04097, EC 2.3.1.168). Catalysed by 2-oxoisovalerate dehydrogenase E2 component (dihydrolipoyl transacylase): H9L16_07245.
4. Enzyme N6-(dihydrolipoyl)lysine <=> Enzyme N6-(lipoyl)lysine. Reaction R07618 (lpdA), as in step 6 of reaction sequence 3.
5. From the product of step 3: 3-Methylbutanoyl-CoA <=> 3-Methylcrotonyl-CoA. 3-Methylbutanoyl-CoA + FAD <=> 3-Methylcrotonyl-CoA + FADH2 (R04095, EC 1.3.8.4, 1.3.8.7). Catalysed by acyl-CoA dehydrogenase: H9L16_10240; isovaleryl-CoA dehydrogenase: H9L16_14380.
6. 3-Methylcrotonyl-CoA <=> 3-Methylglutaconyl-CoA. ATP + 3-Methylcrotonyl-CoA + HCO3- <=> ADP + Orthophosphate + 3-Methylglutaconyl-CoA (R04138, EC 6.4.1.4). Catalysed by 3-methylcrotonyl-CoA carboxylase alpha subunit: H9L16_14445; 3-methylcrotonyl-CoA carboxylase beta subunit: H9L16_14405.
7. 3-Methylglutaconyl-CoA <=> (S)-3-Hydroxy-3-methylglutaryl-CoA. (S)-3-Hydroxy-3-methylglutaryl-CoA <=> 3-Methylglutaconyl-CoA + H2O (R02085, EC 4.2.1.18). Catalysed by methylglutaconyl-CoA hydratase: H9L16_14435.
8. (S)-3-Hydroxy-3-methylglutaryl-CoA <=> Acetoacetate. (S)-3-Hydroxy-3-methylglutaryl-CoA <=> Acetyl-CoA + Acetoacetate (R01360, EC 4.1.3.4). Catalysed by hydroxymethylglutaryl-CoA lyase: H9L16_14455.

Reaction sequence 13
1. Oxaloacetate <=> Phosphoenolpyruvate. GTP + Oxaloacetate <=> GDP + Phosphoenolpyruvate + CO2 (R00431, EC 4.1.1.32). Catalysed by phosphoenolpyruvate carboxykinase (GTP): H9L16_01790. Alternatively: ITP + Oxaloacetate <=> IDP + Phosphoenolpyruvate + CO2 (R00726, EC 4.1.1.32). Catalysed by phosphoenolpyruvate carboxykinase (GTP): H9L16_01790.
2. Phosphoenolpyruvate <=> 2-Phospho-D-glycerate. 2-Phospho-D-glycerate <=> Phosphoenolpyruvate + H2O (R00658, EC 4.2.1.11). Catalysed by enolase 1/2/3: eno (H9L16_09930).
3. 2-Phospho-D-glycerate <=> 3-Phospho-D-glycerate (R01518, EC 5.4.2.12). Catalysed by 2,3-bisphosphoglycerate-independent phosphoglycerate mutase: H9L16_03895.
4. 3-Phospho-D-glycerate <=> 3-Phospho-D-glyceroyl phosphate. ATP + 3-Phospho-D-glycerate <=> ADP + 3-Phospho-D-glyceroyl phosphate (R01512, EC 2.7.2.3). Catalysed by phosphoglycerate kinase: H9L16_02100.
5. 3-Phospho-D-glyceroyl phosphate <=> D-Glyceraldehyde 3-phosphate. D-Glyceraldehyde 3-phosphate + Orthophosphate + NAD+ <=> 3-Phospho-D-glyceroyl phosphate + NADH + H+ (R01061, EC 1.2.1.12). Catalysed by glyceraldehyde 3-phosphate dehydrogenase (phosphorylating): gap (H9L16_02120).
6. D-Glyceraldehyde 3-phosphate <=> Glycerone phosphate (R01015, EC 5.3.1.1). Catalysed by triosephosphate isomerase (TIM): H9L16_15120.
7. Glycerone phosphate + D-Glyceraldehyde 3-phosphate <=> D-Fructose 1,6-bisphosphate. D-Fructose 1,6-bisphosphate <=> Glycerone phosphate + D-Glyceraldehyde 3-phosphate (R01068, EC 4.1.2.13). Catalysed by fructose-bisphosphate aldolase, class I: H9L16_02090.
8. D-Fructose 1,6-bisphosphate <=> D-Fructose 6-phosphate. D-Fructose 1,6-bisphosphate + H2O <=> D-Fructose 6-phosphate + Orthophosphate (R00762, EC 3.1.3.11). Catalysed by fructose-1,6-bisphosphatase I: H9L16_05320.

Reaction sequence 14
1. ADP <=> dADP. dADP + Thioredoxin disulfide + H2O <=> Thioredoxin + ADP (R02017, EC 1.17.4.1). Catalysed by ribonucleoside-diphosphate reductase alpha chain: H9L16_13735; ribonucleoside-diphosphate reductase beta chain: H9L16_13730.
2. dADP <=> dATP. ATP + dADP <=> ADP + dATP (R01137, EC 2.7.4.6). Catalysed by nucleoside-diphosphate kinase: ndk (H9L16_13470).
3. New starting compound: GDP <=> dGDP. dGDP + Thioredoxin disulfide + H2O <=> GDP + Thioredoxin (R02019, EC 1.17.4.1). Catalysed by ribonucleoside-diphosphate reductase alpha chain: H9L16_13735; ribonucleoside-diphosphate reductase beta chain: H9L16_13730.
4. dGDP <=> dGTP. ATP + dGDP <=> ADP + dGTP (R01857, EC 2.7.4.6). Catalysed by nucleoside-diphosphate kinase: ndk.
5. New starting compound: CDP <=> dCDP. dCDP + Thioredoxin disulfide + H2O <=> Thioredoxin + CDP (R02024, EC 1.17.4.1). Catalysed by ribonucleoside-diphosphate reductase alpha chain: H9L16_13735; ribonucleoside-diphosphate reductase beta chain: H9L16_13730.
6. dCDP <=> dCTP. ATP + dCDP <=> ADP + dCTP (R02326, EC 2.7.4.6). Catalysed by nucleoside-diphosphate kinase: ndk.
7. New starting compound: UDP <=> dUDP. dUDP + Thioredoxin disulfide + H2O <=> Thioredoxin + UDP (R02018, EC 1.17.4.1). Catalysed by ribonucleoside-diphosphate reductase alpha chain: H9L16_13735; ribonucleoside-diphosphate reductase beta chain: H9L16_13730.
8. dUDP <=> dUTP. ATP + dUDP <=> ADP + dUTP (R02331, EC 2.7.4.6). Catalysed by nucleoside-diphosphate kinase: ndk.

Reaction sequence 15
1. L-Glutamyl-tRNA(Glu) <=> (S)-4-Amino-5-oxopentanoate. Reaction R04109 (H9L16_09025), as in step 2 of reaction sequence 7.
2. (S)-4-Amino-5-oxopentanoate <=> 5-Aminolevulinate. Reaction R02272 (hemL), as in step 3 of reaction sequence 7.
3. 5-Aminolevulinate <=> Porphobilinogen. Reaction R00036 (hemB), as in step 4 of reaction sequence 7.
4. Porphobilinogen <=> Hydroxymethylbilane. Reaction R00084 (hemC), as in step 5 of reaction sequence 7.
5. Hydroxymethylbilane <=> Uroporphyrinogen III. Reaction R03165 (H9L16_04330), as in step 6 of reaction sequence 7.
6. Uroporphyrinogen III <=> Precorrin 2. 2 S-Adenosyl-L-methionine + Uroporphyrinogen III <=> 2 S-Adenosyl-L-homocysteine + Precorrin 2 (R03194, EC 2.1.1.107). Catalysed by uroporphyrin-III C-methyltransferase / precorrin-2 dehydrogenase / sirohydrochlorin ferrochelatase: cobA (H9L16_01360); uroporphyrin-III C-methyltransferase: H9L16_04335.
7. Precorrin 2 <=> Sirohydrochlorin. Precorrin 2 + NAD+ <=> Sirohydrochlorin + NADH + H+ (R03947, EC 1.3.1.76). Catalysed by uroporphyrin-III C-methyltransferase / precorrin-2 dehydrogenase / sirohydrochlorin ferrochelatase: cobA; precorrin-2 dehydrogenase: H9L16_01675.
8. Sirohydrochlorin <=> Siroheme. Siroheme + 2 H+ <=> Fe2+ + Sirohydrochlorin (R02864, EC 4.99.1.4). Catalysed by uroporphyrin-III C-methyltransferase / precorrin-2 dehydrogenase / sirohydrochlorin ferrochelatase: cobA.

Reaction sequence 16
1. GTP <=> Formamidopyrimidine nucleoside triphosphate. Reaction R00428 (folE, H9L16_14895), as in step 1 of reaction sequence 4.
2. Formamidopyrimidine nucleoside triphosphate <=> 2,5-Diaminopyrimidine nucleoside triphosphate. Reaction R05046 (folE, H9L16_14895), as in step 2 of reaction sequence 4.
3. 2,5-Diaminopyrimidine nucleoside triphosphate <=> 2,5-Diamino-6-(5'-triphosphoryl-3',4'-trihydroxy-2'-oxopentyl)-amino-4-oxopyrimidine. Reaction R05048 (folE, H9L16_14895), as in step 3 of reaction sequence 4.
4. 2,5-Diamino-6-(5'-triphosphoryl-3',4'-trihydroxy-2'-oxopentyl)-amino-4-oxopyrimidine <=> 7,8-Dihydroneopterin 3'-triphosphate. Reaction R04639 (folE, H9L16_14895), as in step 4 of reaction sequence 4.
5. 7,8-Dihydroneopterin 3'-triphosphate <=> 6-Carboxy-5,6,7,8-tetrahydropterin. 7,8-Dihydroneopterin 3'-triphosphate + H2O <=> 6-Carboxy-5,6,7,8-tetrahydropterin + Acetaldehyde + Triphosphate (R09959, EC 4.1.2.50). Catalysed by 6-pyruvoyltetrahydropterin/6-carboxytetrahydropterin synthase: H9L16_03760.
6. 6-Carboxy-5,6,7,8-tetrahydropterin <=> 7-Carboxy-7-carbaguanine. 6-Carboxy-5,6,7,8-tetrahydropterin <=> 7-Carboxy-7-carbaguanine + Ammonia (R10002, EC 4.3.99.3). Catalysed by 7-carboxy-7-deazaguanine synthase: queE (H9L16_08340).
7. 7-Carboxy-7-carbaguanine <=> 7-Cyano-7-carbaguanine. 2 ATP + Ammonia + 7-Carboxy-7-carbaguanine <=> 2 AMP + 2 Diphosphate + 7-Cyano-7-carbaguanine (R09978, EC 6.3.4.20). Catalysed by 7-cyano-7-deazaguanine synthase: queC (H9L16_08345).
8. 7-Cyano-7-carbaguanine <=> 7-Aminomethyl-7-carbaguanine. 7-Aminomethyl-7-carbaguanine + 2 NADP+ <=> 7-Cyano-7-carbaguanine + 2 NADPH + 2 H+ (R07605, EC 1.7.1.13). Catalysed by 7-cyano-7-deazaguanine reductase: queF (H9L16_05030).

Reaction sequence 17
1. Oxaloacetate + Propanoyl-CoA <=> 2-Methylcitrate. 2-Methylcitrate + CoA <=> Propanoyl-CoA + Oxaloacetate + H2O (R00931, EC 2.3.3.5). Catalysed by 2-methylcitrate synthase: prpC.
2. 2-Methylcitrate <=> 2-Methyl-trans-aconitate. 2-Methylcitrate <=> 2-Methyl-trans-aconitate + H2O (R11263, EC 4.2.1.117). Catalysed by 2-methylcitrate dehydratase (2-methyl-trans-aconitate forming): acnD (H9L16_07140).
3. 2-Methyl-trans-aconitate <=> (Z)-But-2-ene-1,2,3-tricarboxylate (R11264, EC 5.3.3.-). Catalysed by 2-methylaconitate isomerase: prpF (H9L16_07135).
4. (Z)-But-2-ene-1,2,3-tricarboxylate <=> (2S,3R)-3-Hydroxybutane-1,2,3-tricarboxylate. (2S,3R)-3-Hydroxybutane-1,2,3-tricarboxylate <=> (Z)-But-2-ene-1,2,3-tricarboxylate + H2O (R04425, EC 4.2.1.99). Catalysed by aconitate hydratase 2 / 2-methylisocitrate dehydratase: acnB; aconitate hydratase A / 2-methylisocitrate dehydratase: acnA.
5. (2S,3R)-3-Hydroxybutane-1,2,3-tricarboxylate <=> Succinate. (2S,3R)-3-Hydroxybutane-1,2,3-tricarboxylate <=> Pyruvate + Succinate (R00409, EC 4.1.3.30). Catalysed by isocitrate/methylisocitrate lyase: aceA (H9L16_04110); methylisocitrate lyase: prpB (H9L16_09335).
6. Succinate <=> Fumarate. Reaction R02164 (H9L16_11100, H9L16_11105, sdhC, sdhD), as in step 8 of reaction sequence 3.
7. Fumarate <=> (S)-Malate. Reaction R01082 (H9L16_14980, H9L16_12600), as in step 9 of reaction sequence 3.
8. (S)-Malate <=> Oxaloacetate. Reaction R00342 (H9L16_09330), as in step 10 of reaction sequence 3.

Reaction sequence 18
1. L-Tryptophan <=> L-Formylkynurenine. L-Tryptophan + Oxygen <=> L-Formylkynurenine (R00678, EC 1.13.11.11). Catalysed by tryptophan 2,3-dioxygenase: H9L16_07265.
2. L-Formylkynurenine <=> L-Kynurenine. L-Formylkynurenine + H2O <=> Formate + L-Kynurenine (R01959, EC 3.5.1.9). Catalysed by arylformamidase: H9L16_01200.
3. L-Kynurenine <=> 3-Hydroxy-L-kynurenine. L-Kynurenine + Oxygen + NADPH + H+ <=> 3-Hydroxy-L-kynurenine + NADP+ + H2O (R01960, EC 1.14.13.9). Catalysed by kynurenine 3-monooxygenase: H9L16_12730.
4. 3-Hydroxy-L-kynurenine <=> 3-Hydroxyanthranilate. 3-Hydroxy-L-kynurenine + H2O <=> 3-Hydroxyanthranilate + L-Alanine (R02668, EC 3.7.1.3). Catalysed by kynureninase: kynU (H9L16_12735).
5. 3-Hydroxyanthranilate <=> 2-Amino-3-carboxymuconate semialdehyde. 3-Hydroxyanthranilate + Oxygen <=> 2-Amino-3-carboxymuconate semialdehyde (R02665, EC 1.13.11.6). Catalysed by 3-hydroxyanthranilate 3,4-dioxygenase: H9L16_12745.
6. 2-Amino-3-carboxymuconate semialdehyde <=> 2-Aminomuconate semialdehyde. 2-Amino-3-carboxymuconate semialdehyde <=> 2-Aminomuconate semialdehyde + CO2 (R04323, EC 4.1.1.45). Catalysed by aminocarboxymuconate-semialdehyde decarboxylase: H9L16_12740.
7. 2-Aminomuconate semialdehyde <=> 2-Aminomuconate. 2-Aminomuconate semialdehyde + NAD+ + H2O <=> 2-Aminomuconate + H+ + NADH (R03889, EC 1.2.1.32). Catalysed by aminomuconate-semialdehyde/2-hydroxymuconate-6-semialdehyde dehydrogenase: H9L16_12765.

Reaction sequence 19
1. D-Fructose 6-phosphate <=> D-Glucosamine 6-phosphate. L-Glutamine + D-Fructose 6-phosphate <=> L-Glutamate + D-Glucosamine 6-phosphate (R00768, EC 2.6.1.16). Catalysed by glutamine---fructose-6-phosphate transaminase (isomerizing): glmS (H9L16_03175), H9L16_05680.
2. D-Glucosamine 6-phosphate <=> alpha-D-Glucosamine 1-phosphate. alpha-D-Glucosamine 1-phosphate <=> D-Glucosamine 6-phosphate (R02060, EC 5.4.2.10). Catalysed by phosphoglucosamine mutase: glmM (H9L16_15135).
3. alpha-D-Glucosamine 1-phosphate <=> N-Acetyl-alpha-D-glucosamine 1-phosphate. Acetyl-CoA + alpha-D-Glucosamine 1-phosphate <=> CoA + N-Acetyl-alpha-D-glucosamine 1-phosphate (R05332, EC 2.3.1.157). Catalysed by bifunctional UDP-N-acetylglucosamine pyrophosphorylase / glucosamine-1-phosphate N-acetyltransferase: glmU (H9L16_03220).
4. N-Acetyl-alpha-D-glucosamine 1-phosphate <=> UDP-N-acetyl-alpha-D-glucosamine. UTP + N-Acetyl-alpha-D-glucosamine 1-phosphate <=> Diphosphate + UDP-N-acetyl-alpha-D-glucosamine (R00416, EC 2.7.7.23). Catalysed by bifunctional UDP-N-acetylglucosamine pyrophosphorylase / glucosamine-1-phosphate N-acetyltransferase: glmU.
5. UDP-N-acetyl-alpha-D-glucosamine <=> UDP-N-acetyl-3-(1-carboxyvinyl)-D-glucosamine. Phosphoenolpyruvate + UDP-N-acetyl-alpha-D-glucosamine <=> UDP-N-acetyl-3-(1-carboxyvinyl)-D-glucosamine + Orthophosphate (R00660, EC 2.5.1.7). Catalysed by UDP-N-acetylglucosamine 1-carboxyvinyltransferase: murA (H9L16_01420).
6. UDP-N-acetyl-3-(1-carboxyvinyl)-D-glucosamine <=> UDP-N-acetylmuramate. UDP-N-acetylmuramate + NAD+ <=> UDP-N-acetyl-3-(1-carboxyvinyl)-D-glucosamine + NADH + H+ (R03191, EC 1.3.1.98). Catalysed by UDP-N-acetylmuramate dehydrogenase: murB (H9L16_10910). Alternatively: UDP-N-acetylmuramate + NADP+ <=> UDP-N-acetyl-3-(1-carboxyvinyl)-D-glucosamine + NADPH + H+ (R03192, EC 1.3.1.98). Catalysed by UDP-N-acetylmuramate dehydrogenase: murB.

Reaction sequence 20
1. Chorismate <=> Anthranilate. Chorismate + Ammonia <=> Anthranilate + Pyruvate + H2O (R00985, EC 4.1.3.27). Catalysed by anthranilate synthase component I: H9L16_07380; anthranilate synthase component II: H9L16_07390. Alternatively: Chorismate + L-Glutamine <=> Anthranilate + Pyruvate + L-Glutamate (R00986, EC 4.1.3.27). Catalysed by anthranilate synthase component I: H9L16_07380; anthranilate synthase component II: H9L16_07390.
2. Anthranilate <=> N-(5-Phospho-D-ribosyl)anthranilate. N-(5-Phospho-D-ribosyl)anthranilate + Diphosphate <=> Anthranilate + 5-Phospho-alpha-D-ribose 1-diphosphate (R01073, EC 2.4.2.18). Catalysed by anthranilate phosphoribosyltransferase: trpD (H9L16_07395).
3. N-(5-Phospho-D-ribosyl)anthranilate <=> 1-(2-Carboxyphenylamino)-1-deoxy-D-ribulose 5-phosphate (R03509, EC 5.3.1.24). Catalysed by phosphoribosylanthranilate isomerase: H9L16_15160.
4. 1-(2-Carboxyphenylamino)-1-deoxy-D-ribulose 5-phosphate <=> Indoleglycerol phosphate. 1-(2-Carboxyphenylamino)-1-deoxy-D-ribulose 5-phosphate <=> Indoleglycerol phosphate + CO2 + H2O (R03508, EC 4.1.1.48). Catalysed by indole-3-glycerol phosphate synthase: trpC (H9L16_07425).
5. Indoleglycerol phosphate <=> L-Tryptophan. L-Serine + Indoleglycerol phosphate <=> L-Tryptophan + D-Glyceraldehyde 3-phosphate + H2O (R02722, EC 4.2.1.20). Catalysed by tryptophan synthase alpha chain: H9L16_15145; tryptophan synthase beta chain: trpB (H9L16_15155).

Reaction sequence 21
1. Acetyl-CoA + Oxaloacetate <=> Citrate. Reaction R00351 (H9L16_02225, prpC), as in step 1 of reaction sequence 3.
2. Citrate <=> cis-Aconitate. Reaction R01325 (acnA, acnB), as in step 2 of reaction sequence 3.
3. cis-Aconitate <=> Isocitrate. Reaction R01900 (acnA, acnB), as in step 2 of reaction sequence 3.
4. Isocitrate <=> Glyoxylate. Isocitrate <=> Succinate + Glyoxylate (R00479, EC 4.1.3.1). Catalysed by isocitrate/methylisocitrate lyase: aceA.
5. Acetyl-CoA + Glyoxylate <=> (S)-Malate. (S)-Malate + CoA <=> Acetyl-CoA + H2O + Glyoxylate (R00472, EC 2.3.3.9). Catalysed by malate synthase: H9L16_04115.
6. (S)-Malate <=> Oxaloacetate. Reaction R00342 (H9L16_09330), as in step 10 of reaction sequence 3.

Reaction sequence 22
1. L-Aspartate <=> 4-Phospho-L-aspartate. Reaction R00480 (H9L16_01125), as in step 1 of reaction sequence 9.
2. 4-Phospho-L-aspartate <=> L-Aspartate 4-semialdehyde. Reaction R02291 (H9L16_15175), as in step 2 of reaction sequence 9.
3. L-Aspartate 4-semialdehyde <=> L-Homoserine. L-Homoserine + NAD+ <=> L-Aspartate 4-semialdehyde + NADH + H+ (R01773, EC 1.1.1.3). Catalysed by homoserine dehydrogenase: H9L16_01695. Alternatively: L-Homoserine + NADP+ <=> L-Aspartate 4-semialdehyde + NADPH + H+ (R01775, EC 1.1.1.3). Catalysed by homoserine dehydrogenase: H9L16_01695.
4. L-Homoserine <=> O-Phospho-L-homoserine. ATP + L-Homoserine <=> ADP + O-Phospho-L-homoserine (R01771, EC 2.7.1.39). Catalysed by homoserine kinase: H9L16_10940.

Name of this pathway: Metabolic pathways - Thermomonas carbonis
KEGG pathway tcn01100
